A KEGG organism pathway
Organism: Chlamydia trachomatis RC-L2/55 (Prokaryotes > Bacteria > Chlamydiota > Chlamydia)
Derived from the reference map by orthology, which does not show that the pathway is active here.
Only part of this genome's gene assignments is listed here.

[Reactions]
  Glycine => L-Serine. 5,10-Methylenetetrahydrofolate + Glycine + H2O <=> Tetrahydrofolate + L-Serine (R00945, EC 2.1.2.1). Catalysed by glycine hydroxymethyltransferase: CTRC55_02260.
  Glycine => Ammonia. Glycine + Tetrahydrofolate + NAD+ <=> 5,10-Methylenetetrahydrofolate + Ammonia + CO2 + NADH + H+ (R01221, EC 1.4.1.27). Catalysed by dihydrolipoyl dehydrogenase: CTRC55_02930; glycine cleavage system H protein: CTRC55_01455.
  (S)-Malate <=> Oxaloacetate. (S)-Malate + NAD+ <=> Oxaloacetate + NADH + H+ (R00342, EC 1.1.1.37). Catalysed by malate dehydrogenase: CTRC55_01965.

Name of this pathway: Glyoxylate and dicarboxylate metabolism - Chlamydia trachomatis RC-L2/55
KEGG pathway ctrc00630
Class: Metabolism > Carbohydrate metabolism
